One subsystem of The Consensus Genome-Scale Metabolic Model of Yeast (sys-bio/temp-biomodels), a genome-scale metabolic model of Saccharomyces cerevisiae S288C: 11 reactions and 6 genes.
The model file names no subsystems; reactions are grouped by the subsystem or pathway that their identifiers have in BiGG, VMH, KEGG or MetaCyc, so a group may be only a fragment of its pathway.

- H2O + sucrose => D-fructose + D-glucose in the extracellular. sucrose hydrolyzing enxyme (EC 3.2.1.26), encoded by SUC2 [YIL162W]. KEGG R00801; MetaNetX MNXR104638.
- UDP-D-glucose <=> UDP-D-galactose in the cytoplasm. UDPglucose 4-epimerase (EC 5.1.3.2, 5.1.3.3), encoded by GAL10 [YBR019C]. KEGG R00291; MetaNetX MNXR143428. NOTES: MetaNetX ID curated (PR #220) | KEGG ID curated (PR #220)
- alpha-D-galactose 1-phosphate + UDP-D-glucose <=> D-glucose 1-phosphate + UDP-D-galactose in the cytoplasm. UDPglucose--hexose-1-phosphate uridylyltransferase (EC 2.7.7.12), encoded by GAL7 [YBR018C]. KEGG R00955; MetaNetX MNXR143436. NOTES: MetaNetX ID curated (PR #220)
- H2O + raffinose => D-fructose + melibiose in the extracellular. raffinose invertase, no gene assigned. KEGG R02410; MetaNetX MNXR103420. NOTES: model.S(612,2007) curated (PR #222)
- ATP + alpha-D-Galactose => ADP + alpha-D-galactose 1-phosphate + H+ in the cytoplasm. ATP:alpha-D-galactose 1-phosphotransferase, encoded by GAL3 [YDR009W]. KEGG R01092; MetaNetX MNXR99985. NOTES: added after new annotation (PR #142)
- alpha-D-galactose 1-phosphate + H+ + UTP => diphosphate + UDP-D-galactose in the cytoplasm. galactose-1-phosphate uridylyltransferase (EC 2.7.7.12), encoded by GAL7 [YBR018C]. KEGG R00502; MetaNetX MNXR100014.
- H2O + sucrose <=> D-fructose + D-glucose in the cytoplasm. sucrose glucohydrolase (EC 3.2.1.10), encoded by IMA2 [YOL157C]. KEGG R00801; MetaNetX MNXR104638. NOTES: added after new annotation (PR #142)
- ATP + D-tagatose => ADP + H+ + D-tagatofuranose 6-phosphate in the cytoplasm. ATP:D-tagatose 6-phosphotransferase (EC 2.7.1.101), no gene assigned. KEGG R02927; MetaNetX MNXR107830. NOTES: added after the Biolog update (PR #149); seed:rxn02094;D-tagatose_C Source
- H2O + stachyose => D-galactose + raffinose in the cytoplasm. a-galactosidase (stachyose) (EC 3.2.1.22), no gene assigned. KEGG R03634; MetaNetX MNXR100010. NOTES: metabolites observed in metabolomics data (PR #156)
- ATP + D-galactose => ADP + alpha-D-galactose 1-phosphate + H+ in the cytoplasm. galactokinase (EC 2.7.1.6), encoded by GAL1 [YBR020W]. KEGG R01092; MetaNetX MNXR99985.
Boundary reactions, extracellular, leaves the system: D-galactose.

Genes: GAL1, GAL7, SUC2, GAL10, GAL3, IMA2

Subsystem: Galactose metabolism